D-Alanine metabolism in Listeria monocytogenes serotype 4b str. 81-0592
Subsystem of 1196160.3 (emmamglass/PATHGENN), a genome-scale metabolic model of Listeria monocytogenes serotype 4b str. 81-0592. It holds 4 reactions and 7 genes.
The model file names no subsystems; reactions are grouped by the subsystem or pathway that their identifiers have in BiGG, VMH, KEGG or MetaCyc, so a group may be only a fragment of its pathway.
The model names genes by KEGG entries, such as lmf:LMOf2365_0905. These are probably homologs, not this organism's own genes.

reaction | equation | compartment | EC | gene rule | PMID
ALAR | L-Alanine ⇌ D-Alanine | cytosol | 5.1.1.1 | lmf:LMOf2365_0905 or rrs:RoseRS_2559 | -
D-Alanine:poly(ribitol phosphate) ligase (AMP-forming) | D-Alanine + (Ribitol phosphate)n + ATP ⇌ O-D-Alanyl-poly(ribitol phosphate) + PPi + AMP + H+ | cytosol | 6.1.1.13 | lmog:BN389_10040 or lmo:lmo0972 | -
ALAALAr | ATP + 2 D-Alanine → ADP + Phosphate + H+ + Ala-Ala | cytosol | 6.3.2.4 | lmf:LMOf2365_0872 or emt:CPZ25_010890 | -
D-Alanine Aminotransferase | 2-Oxoglutarate + D-Alanine ⇌ D-Glutamate + Pyruvate | cytosol | 2.6.1.21 | lmf:LMOf2365_1641 | -